# Cardiolipin Biosynthesis CL(20:3(11Z,14Z,17Z)/14:0/20:3(11Z,14Z,17Z)/18:2(9Z,12Z)) (SMP0307498)

Organism: Mus musculus
Category: Metabolite Pathway / Metabolic

## Summary
Cardiolipin (CL) is an important component of the inner mitochondrial membrane where it constitutes about 20% of the total lipid composition. It is essential for the optimal function of numerous enzymes that are involved in mitochondrial energy metabolism (Wikipedia). Cardiolipin biosynthesis occurs mainly in the mitochondria, but there also exists an alternative synthesis route for CDP-diacylglycerol that takes place in the endoplasmic reticulum. This second route may supplement this pathway. All membrane-localized enzymes are coloured dark green in the image. First, dihydroxyacetone phosphate (or glycerone phosphate) from glycolysis is used by the cytosolic enzyme glycerol-3-phosphate dehydrogenase [NAD(+)] to synthesize sn-glycerol 3-phosphate. Second, the mitochondrial outer membrane enzyme glycerol-3-phosphate acyltransferase esterifies an acyl-group to the sn-1 position of sn-glycerol 3-phosphate to form 1-acyl-sn-glycerol 3-phosphate (lysophosphatidic acid or LPA). Third, the enzyme 1-acyl-sn-glycerol-3-phosphate acyltransferase converts LPA into phosphatidic acid (PA or 1,2-diacyl-sn-glycerol 3-phosphate) by esterifying an acyl-group to the sn-2 position of the glycerol backbone. PA is then transferred to the inner mitochondrial membrane to continue cardiolipin synthesis. Fourth, magnesium-dependent phosphatidate cytidylyltransferase catalyzes the conversion of PA into CDP-diacylglycerol. Fifth, CDP-diacylglycerol--glycerol-3-phosphate 3-phosphatidyltransferase synthesizes phosphatidylglycerophosphate (PGP). Sixth, phosphatidylglycerophosphatase and protein-tyrosine phosphatase dephosphorylates PGP to form phosphatidylglycerol (PG). Last, cardiolipin synthase catalyzes the synthesis of cardiolipin by transferring a phosphatidyl group from a second CDP-diacylglycerol to PG. It requires a divalent metal cation cofactor.

## Proteins
Glycerol-3-phosphate dehydrogenase [NAD(+)], cytoplasmic (Gpd1, P13707); Glycerol-3-phosphate dehydrogenase [NAD(+)], cytoplasmic (Gpd1, Q5DTS5); 1-Acyl-sn-glycerol-3-phosphate acyltransferase epsilon (Agpat5, Q9D1E8); 1-acyl-sn-glycerol-3-phosphate acyltransferase epsilon (Agpat5, Q8CGN6); Phosphatidate cytidylyltransferase 2 (Cds2, Q99L43); Phosphatidate cytidylyltransferase 2 (Cds2, Q6NSU1); CDP-diacylglycerol--glycerol-3-phosphate 3-phosphatidyltransferase, mitochondrial (Pgs1, Q8BHF7); CDP-diacylglycerol--glycerol-3-phosphate 3-phosphatidyltransferase, mitochondrial (Pgs1, Q8R4R7); Phosphatidylglycerophosphatase and protein-tyrosine phosphatase 1 (Ptpmt1, Q66GT5); Phosphatidylglycerophosphatase and protein-tyrosine phosphatase 1 (Ptpmt1, Q9D622); Glycerol-3-phosphate acyltransferase; Cardiolipin synthase

## Genes in the diagram
Gpam, Crls1

## Metabolites
Coenzyme A; Cytidine monophosphate; Cytidine triphosphate; Dihydroxyacetone phosphate; Eicosatrienoyl-CoA; Glycerol 3-phosphate; Hydrogen Ion; NAD; NADH; PG(16:0/16:0); Phosphate; Pyrophosphate; Tetradecanoyl-CoA ; Water

## Reactions among these elements
1. Dihydroxyacetone phosphate + NADH => Glycerol 3-phosphate + NAD; catalyst: Glycerol-3-phosphate dehydrogenase [NAD(+)], cytoplasmic (Gpd1)

## References
PMID 3027100, PMID 3755721, PMID 3015943, PMID 1721057, PMID 16682971, PMID 16141072